Purine catabolism in Pseudomonas aeruginosa PA21 ST175
Subsystem of AGORA2 Pseudomonas aeruginosa PA21 ST175, a genome-scale metabolic model of Pseudomonas aeruginosa PA21 ST175, version 2.01. It holds 17 reactions and 32 genes.
Reactions are grouped by the subsystem they have in other AGORA2 strains.

1. 5aizc decarboxylase, EC 4.1.1.21
   5-amino-1-(5-phospho-D-ribosyl)imidazole-4-carboxylate + proton → 5-amino-1-(5-phospho-D-ribosyl)imidazole + Carbon dioxide  (cytoplasm)
   Genes: (H123_RS19395 and H123_RS19400) or H123_RS19400 or H123_RS19395

2. Adenosine Deaminase, EC 3.5.4.4
   Adenosine + Water + proton → Inosine + Ammonium  (cytoplasm)
   Genes: WP_003106714.1 or H123_RS16630

3. Purine-Nucleoside Phosphorylase (Inosine), EC 2.4.2.1, 2.4.2.15
   Inosine + hydrogenphosphate ⇌ Hypoxanthine + alpha-D-Ribose 1-phosphate  (cytoplasm)
   Genes: H123_RS12775

4. Purine-Nucleoside Phosphorylase (Deoxyinosine), EC 2.4.2.1, 2.4.2.4
   Deoxyinosine + hydrogenphosphate ⇌ 2-Deoxy-D-ribose 1-phosphate + Hypoxanthine  (cytoplasm)
   Genes: H123_RS12775

5. Purine-Nucleoside Phosphorylase (Deoxyadenosine), EC 2.4.2.1
   2-deoxyadenosine + hydrogenphosphate ⇌ 2-Deoxy-D-ribose 1-phosphate + Adenine  (cytoplasm)
   Genes: H123_RS12775

6. Purine-Nucleoside Phosphorylase (Deoxyguanosine), EC 2.4.2.1, 2.4.2.4
   Deoxyguanosine + hydrogenphosphate ⇌ 2-Deoxy-D-ribose 1-phosphate + Guanine  (cytoplasm)
   Genes: H123_RS12775

7. Guanine Deaminase, EC 3.5.4.3
   Guanine + Water + proton → Ammonium + Xanthine  (cytoplasm)
   Genes: H123_RS16560 or H123_RS07050 or H123_RS16600 or WP_003083342.1 or WP_003101232.1 or H123_RS16630 or WP_003106714.1

8. xanthine phosphoribosyltransferase, EC 2.4.2.22, 2.4.2.8
   5-Phospho-alpha-D-ribose 1-diphosphate + Xanthine → Diphosphate + Xanthosine 5-phosphate  (cytoplasm)
   Genes: WP_003099341.1 or H123_RS29115 or H123_RS26865 or WP_003096508.1

9. Xanthine:NAD+ Oxidoreductase, EC 1.17.1.4
   Water + Nicotinamide adenine dinucleotide + Xanthine → proton + Nicotinamide adenine dinucleotide - reduced + Urate  (cytoplasm)
   Genes: H123_RS28030 or (H123_RS07065 and H123_RS07060 and H123_RS07065)

10. urate[c]:oxygen oxidoreductase, EC 1.7.3.3
   Water + O2 + Urate → 5-Hydroxyisourate + Hydrogen peroxide  (cytoplasm)
   Genes: WP_003089494.1

11. 5-Hydroxyisourate amidohydrolase
   5-Hydroxyisourate + Water ⇌ 5-Hydroxy-2-oxo-4-ureido-2,5-dihydro-1H-imidazole-5-carboxylate + proton  (cytoplasm)
   Genes: H123_RS13240 or H123_RS18805 or WP_003092068.1 or WP_003099660.1 or H123_RS04945

12. Purine-Nucleoside Phosphorylase (Guanosine), EC 2.4.2.1, 2.4.2.15
   Guanosine + hydrogenphosphate ⇌ Guanine + alpha-D-Ribose 1-phosphate  (cytoplasm)
   Genes: H123_RS12775

13. adenosine hydrolase, EC 3.2.2.8
   Adenosine + Water → Adenine + D-ribose  (cytoplasm)
   Genes: H123_RS16605 or H123_RS13395 or WP_003099900.1

14. Allantoate amidinohydrolase, EC 3.5.3.4
   allantoate + Water ⇌ (-)-Ureidoglycolate + Urea  (cytoplasm)
   Genes: WP_003100125.1 or H123_RS06605 or WP_003105932.1

15. Ureidoglycine aminohydrolase, EC 3.5.3.26
   Water + Ureidoglycine ⇌ Ammonium + (-)-Ureidoglycolate  (cytoplasm)
   Genes: WP_003104504.1 or H123_RS17365

16. 5-Nucleotidase (IMP), EC 3.1.3.5, 3.1.3.99
   Water + IMP → Inosine + hydrogenphosphate  (cytoplasm)
   Genes: WP_003106611.1

17. 5-Ureido-4-imidazole carboxylate hydrolase
   5-Ureido-4-imidazole carboxylate + Water + 2 proton ⇌ 4-Amino-5-imidazolecarboxylic acid + Carbon dioxide + Ammonium  (cytoplasm)
   Genes: WP_003104504.1 or H123_RS17365